AGORA2 Escherichia coli O111 H str 11128: Valine, leucine, and isoleucine metabolism
Organism: Escherichia coli O111 H str 11128
29 reactions and 28 genes.

1. acyl-CoA dehydrogenase (Isobutiryl-CoA) (ACOADH2), EC 1.3.8.1
   2 isobutyryl-CoA(4-) + O2 -> 2 2-Methylprop-2-enoyl-CoA + 2 H2O  (cytosol)
   Genes: ECO111_RS01265

2. dihydroxy-acid dehydratase (2,3-dihydroxy-3-methylbutanoate) (DHAD1), EC 4.2.1.9
   (R)-2,3-Dihydroxy-3-methylbutanoate -> 3-methyl-2-oxobutanoate + H2O  (cytosol)
   Genes: 585396.4.4759.peg

3. 3-methyl-2-oxobutanoate synthase (3MOBS), EC 2.3.3.13, 4.1.3.12
   3-Carboxy-3-hydroxy-4-methylpentanoate + CoA + H+ <-> 3-methyl-2-oxobutanoate + Acetyl-CoA + H2O  (cytosol)
   Genes: 585396.4.77.peg

4. Valine Transaminase (VALTA), EC 2.6.1.42, 2.6.1.6
   2-Oxoglutarate + L-valine <-> 3-methyl-2-oxobutanoate + L-glutamate  (cytosol)
   Genes: 585396.4.4758_18.peg

5. Valine-pyruvate aminotransferase, reversible (VPAMTr), EC 2.6.1.66
   Pyruvate + L-valine <-> 3-methyl-2-oxobutanoate + L-alanine  (cytosol)
   Genes: 585396.4.4547.peg

6. Isoleucine Transaminase (ILETA), EC 2.6.1.42
   2-Oxoglutarate + L-isoleucine <-> 3-methyl-2-oxopentanoate + L-glutamate  (cytosol)
   Genes: 585396.4.4758_18.peg

7. 2-oxoisovalerate dehydrogenase (acylating; 3-methyl-2-oxopentanoate) (OIVD3), EC 1.2.1.25
   3-methyl-2-oxopentanoate + CoA + NAD+ -> 2-methylbutanoyl-CoA(4-) + CO2 + NADH  (cytosol)

8. (S)-2-methylbutanoyl-CoA:oxygen 2,3-oxidoreductase (ACOAD20), EC 1.3.8.1
   2 2-methylbutanoyl-CoA(4-) + O2 -> 2 2-methylcrotonoyl-CoA(4-) + 2 H2O  (cytosol)
   Genes: ECO111_RS01265

9. Leucine Transaminase (LEUTA), EC 2.6.1.42, 2.6.1.6, 2.6.1.67
   2-Oxoglutarate + L-leucine <-> 4-methyl-2-oxopentanoate + L-glutamate  (cytosol)
   Genes: 585396.4.4758_18.peg

10. 2-oxoisovalerate dehydrogenase (acylating; 4-methyl-2-oxopentaoate) (OIVD1r), EC 1.2.1.25
   4-methyl-2-oxopentanoate + CoA + NAD+ <-> CO2 + Isovaleryl-CoA + NADH  (cytosol)

11. 3 hydroxyisobutyrate dehydrogenase (HIBD), EC 1.1.1.31
   3-hydroxy-2-methylpropanoate + NAD+ -> 2-methyl-3-oxopropanoate + H+ + NADH  (cytosol)
   Genes: ECO111_RS16105 or ECO111_RS24465

12. (2R,3S)-3-methylmalate:NAD+ oxidoreductase (IPMD2)
   D-erythro-3-Methylmalate + NAD+ -> 2-Oxobutanoate + CO2 + NADH  (cytosol)
   Genes: 585396.4.76.peg

13. (S)-2-Aceto-2-hydroxybutanoate pyruvate-lyase (carboxylating) (ACHBPL), EC 2.2.1.6
   2-Oxobutanoate + Hydroxy ethyl Thiamin diphosphate <-> (S)-2-Aceto-2-hydroxybutanoate + Thiamine diphosphate  (cytosol)
   Genes: 585396.4.4655_7.peg or 585396.4.4656_6.peg or 585396.4.4756_6.peg or 585396.4.4757_7.peg or 585396.4.80_6.peg or 585396.4.81_7.peg

14. (S)-2-Aceto-2-hydroxybutanoate isomerase (2AHBUTI), EC 1.1.1.86, 5.4.99.3
   (S)-2-Aceto-2-hydroxybutanoate <-> (R)-3-Hydroxy-3-methyl-2-oxopentanoate  (cytosol)
   Genes: ECO111_RS24085

15. (R)-2,3-Dihydroxy-3-methylpentanoate:NADP+ oxidoreductase (23DHMPO), EC 1.1.1.86
   (R)-2,3-Dihydroxy-3-methylpentanoate + NADP+ <-> (R)-3-Hydroxy-3-methyl-2-oxopentanoate + H+ + NADPH  (cytosol)
   Genes: ECO111_RS24085

16. ketol-acid reductoisomerase (2-Acetolactate) (KARA2), EC 1.1.1.86
   (S)-2-Aceto-2-hydroxybutanoate + H+ + NADPH <-> (R)-2,3-Dihydroxy-3-methylpentanoate + NADP+  (cytosol)
   Genes: 585396.4.4762.peg

17. Dihydroxy-acid dehydratase (2,3-dihydroxy-3-methylpentanoate) (DHAD2), EC 4.2.1.9
   (R)-2,3-Dihydroxy-3-methylpentanoate -> 3-methyl-2-oxopentanoate + H2O  (cytosol)
   Genes: 585396.4.4759.peg

18. pyruvatethiamin diphosphate acetaldehydetransferase (ACLS_a), EC 2.2.1.6
   H+ + Pyruvate + Thiamine diphosphate -> CO2 + Hydroxy ethyl Thiamin diphosphate  (cytosol)
   Genes: ((ECO111_RS00415 or ECO111_RS24060 or ECO111_RS23510) and (ECO111_RS23515 or ECO111_RS24055 or ECO111_RS00410)) or ECO111_RS00595

19. 2-Acetolactate pyruvate-lyase (carboxylating) (ACLS_b), EC 2.2.1.6
   (S)-2-Acetolactate + Thiamine diphosphate <-> Hydroxy ethyl Thiamin diphosphate + Pyruvate  (cytosol)
   Genes: 585396.4.4655_7.peg or 585396.4.4656_6.peg or 585396.4.4756_6.peg or 585396.4.4757_7.peg or 585396.4.80_6.peg or 585396.4.81_7.peg

20. Lipoamide synthase (LPAMS), EC 1.2.4.1
   S-Acetyldihydrolipoamide + Thiamine diphosphate -> Hydroxy ethyl Thiamin diphosphate + lipoamide  (cytosol)
   Genes: ECO111_RS00595

21. 3-isopropylmalate dehydrogenase (EC 1.1.1.85) (IPMDr)
   3-Carboxy-2-hydroxy-4-methylpentanoate + NAD+ <-> 3-Carboxy-4-methyl-2-oxopentanoate + H+ + NADH  (cytosol)
   Genes: 585396.4.76.peg

22. 2-Oxo-4-methyl-3-carboxypentanoate decarboxylation (OMCDC), EC 1.1.1.85
   3-Carboxy-4-methyl-2-oxopentanoate + H+ -> 4-methyl-2-oxopentanoate + CO2  (cytosol)

23. 3-isopropylmalate dehydratase (IPPMIa), EC 4.2.1.33
   3-Carboxy-2-hydroxy-4-methylpentanoate <-> 2-Isopropylmaleate + H2O  (cytosol)
   Genes: 585396.4.74_16.peg or 585396.4.75_15.peg

24. 2-isopropylmalate hydratase (IPPMIb), EC 4.2.1.33
   2-Isopropylmaleate + H2O <-> 3-Carboxy-3-hydroxy-4-methylpentanoate  (cytosol)
   Genes: 585396.4.74_16.peg or 585396.4.75_15.peg

25. ketol-acid reductoisomerase (2,3-dihydroxy-3-methylbutanoate) (KARA1), EC 1.1.1.86
   (R)-2,3-Dihydroxy-3-methylbutanoate + NADP+ <-> (S)-2-Acetolactate + H+ + NADPH  (cytosol)
   Genes: 585396.4.4762.peg

26. (S)-2-Acetolactate isomerase (ALACI), EC 5.4.99.3, 1.1.1.86
   (S)-2-Acetolactate <-> 2-Oxo-3-hydroxyisovalerate  (cytosol)
   Genes: 585396.4.4762.peg

27. ketol-acid reductoisomerase (2,3-dihydroxy-3-methylbutanoate) (KARA3), EC 1.1.1.86
   (R)-2,3-Dihydroxy-3-methylbutanoate + NADP+ <-> 2-Oxo-3-hydroxyisovalerate + H+ + NADPH  (cytosol)
   Genes: 585396.4.4762.peg

28. 2-Methylacetyl-CoA thiolase (MACCOAT), EC 2.3.1.16
   2-methylacetoacetyl-CoA(4-) + CoA -> Acetyl-CoA + Propanoyl-CoA  (cytosol)
   Genes: ECO111_RS16110 or ECO111_RS24460

29. Methylmalonyl Coenzyme A Decarboxylase (MMCD), EC 4.1.1.9
   H+ + (S)-methylmalonyl-CoA(5-) -> CO2 + Propanoyl-CoA  (cytosol)
   Genes: ECO111_RS19125